One subsystem of ecModel_batch (SysBioChalmers/EnzymeConstrained_humanModels), a genome-scale metabolic model of Homo sapiens: 196 reactions and 38 genes.

1. (arm)
   H+ + linolenoyl-CoA + NADPH + O2 → pmet_HMR_2472  (cytosol)
   Genes: FADS2 or FADS1 or FADS3

2. (No1)
   0.0073409 prot_O95864 [extracellular] + pmet_HMR_2472 [cytosol] → (6Z,9Z,12Z,15Z)-octadecatetraenoyl-CoA [cytosol] + 2 H2O [cytosol] + NADP+ [cytosol]
   Genes: FADS2

3. (arm)
   (6Z,9Z,12Z,15Z)-octadecatetraenoyl-CoA + H+ + malonyl-CoA → pmet_HMR_2475  (cytosol)
   Genes: ELOVL5 or ELOVL1 or ELOVL4 or ELOVL7 or ELOVL6

4. (No1)
   0.00010288 prot_Q9NYP7 [extracellular] + pmet_HMR_2475 [cytosol] → 3-keto-eicosa-8,11,14,17-all-cis-tetraenoyl-CoA [cytosol] + CO2 [cytosol] + CoA [cytosol]
   Genes: ELOVL5

5. (No1)
   3-keto-eicosa-8,11,14,17-all-cis-tetraenoyl-CoA [cytosol] + H+ [cytosol] + NADPH [cytosol] + 4.7893e-05 prot_Q53GQ0 [extracellular] → 3(S)-hydroxy-all-cis-8,11,14,17-eicosatetraenoyl-CoA [cytosol] + NADP+ [cytosol]
   Genes: HSD17B12

6. (arm)
   3(S)-hydroxy-all-cis-8,11,14,17-eicosatetraenoyl-CoA → pmet_HMR_2480  (cytosol)
   Genes: HACD3 or HIGD2A or HACD1 or HACD4 or HACD2

7. (No1)
   6.6138e-11 prot_Q9P035 [extracellular] + pmet_HMR_2480 [cytosol] → eicosa-(2E,8Z,11Z,14Z,17Z)-pentaenoyl-CoA [cytosol] + H2O [cytosol]
   Genes: HACD3

8. (No1)
   eicosa-(2E,8Z,11Z,14Z,17Z)-pentaenoyl-CoA [cytosol] + H+ [cytosol] + NADPH [cytosol] + 0.0016244 prot_Q9NZ01 [extracellular] → (8Z,11Z,14Z,17Z)-eicosatetraenoyl-CoA [cytosol] + NADP+ [cytosol]
   Genes: TECR

9. (arm)
   (8Z,11Z,14Z,17Z)-eicosatetraenoyl-CoA + H+ + NADPH + O2 → pmet_HMR_2484  (cytosol)
   Genes: FADS2 or FADS1 or FADS3

10. (No1)
   0.0073409 prot_O95864 [extracellular] + pmet_HMR_2484 [cytosol] → (5Z,8Z,11Z,14Z,17Z)-eicosapentaenoyl-CoA [cytosol] + 2 H2O [cytosol] + NADP+ [cytosol]
   Genes: FADS2

11. (arm)
   (5Z,8Z,11Z,14Z,17Z)-eicosapentaenoyl-CoA + H+ + malonyl-CoA → pmet_HMR_2486  (cytosol)
   Genes: ELOVL5 or ELOVL1 or ELOVL4 or ELOVL7 or ELOVL6

12. (No1)
   0.00010288 prot_Q9NYP7 [extracellular] + pmet_HMR_2486 [cytosol] → 3-oxo-docosa-7,10,13,16,19-all-cis-pentaenoyl-CoA [cytosol] + CO2 [cytosol] + CoA [cytosol]
   Genes: ELOVL5

13. (No1)
   3-oxo-docosa-7,10,13,16,19-all-cis-pentaenoyl-CoA [cytosol] + H+ [cytosol] + NADPH [cytosol] + 4.7893e-05 prot_Q53GQ0 [extracellular] → 3(S)-hydroxy-docosa-7,10,13,16,19-all-cis-pentaenoyl-CoA [cytosol] + NADP+ [cytosol]
   Genes: HSD17B12

14. (arm)
   3(S)-hydroxy-docosa-7,10,13,16,19-all-cis-pentaenoyl-CoA → pmet_HMR_2491  (cytosol)
   Genes: HACD3 or HIGD2A or HACD1 or HACD4 or HACD2

15. (No1)
   6.6138e-11 prot_Q9P035 [extracellular] + pmet_HMR_2491 [cytosol] → 2-trans-7,10,13,16,19-all-cis-docosahexaenoyl-CoA [cytosol] + H2O [cytosol]
   Genes: HACD3

16. (No1)
   2-trans-7,10,13,16,19-all-cis-docosahexaenoyl-CoA [cytosol] + H+ [cytosol] + NADPH [cytosol] + 0.0016244 prot_Q9NZ01 [extracellular] → (7Z,10Z,13Z,16Z,19Z)-docosapentaenoyl-CoA [cytosol] + NADP+ [cytosol]
   Genes: TECR

17. (arm)
   (7Z,10Z,13Z,16Z,19Z)-docosapentaenoyl-CoA + H+ + malonyl-CoA → pmet_HMR_2497  (cytosol)
   Genes: ELOVL5 or ELOVL1 or ELOVL4 or ELOVL7 or ELOVL6

18. (No1)
   0.00010288 prot_Q9NYP7 [extracellular] + pmet_HMR_2497 [cytosol] → 3-oxo-tetracosa-9,12,15,18,21-all-cis-pentaenoyl-CoA [cytosol] + CO2 [cytosol] + CoA [cytosol]
   Genes: ELOVL5

19. (No1)
   3-oxo-tetracosa-9,12,15,18,21-all-cis-pentaenoyl-CoA [cytosol] + H+ [cytosol] + NADPH [cytosol] + 4.7893e-05 prot_Q53GQ0 [extracellular] → 3(S)-hydroxy-tetracosa-9,12,15,18,21-all-cis-pentaenoyl-CoA [cytosol] + NADP+ [cytosol]
   Genes: HSD17B12

20. (arm)
   3(S)-hydroxy-tetracosa-9,12,15,18,21-all-cis-pentaenoyl-CoA → pmet_HMR_2501  (cytosol)
   Genes: HACD3 or HIGD2A or HACD1 or HACD4 or HACD2

21. (No1)
   6.6138e-11 prot_Q9P035 [extracellular] + pmet_HMR_2501 [cytosol] → 2-trans-9,12,15,18,21-all-cis-tetracosahexaenoyl-CoA [cytosol] + H2O [cytosol]
   Genes: HACD3

22. (No1)
   2-trans-9,12,15,18,21-all-cis-tetracosahexaenoyl-CoA [cytosol] + H+ [cytosol] + NADPH [cytosol] + 0.0016244 prot_Q9NZ01 [extracellular] → (9Z,12Z,15Z,18Z,21Z)-tetracosapentaenoyl-CoA [cytosol] + NADP+ [cytosol]
   Genes: TECR

23. (arm)
   (9Z,12Z,15Z,18Z,21Z)-tetracosapentaenoyl-CoA + H+ + NADH + O2 → pmet_HMR_2505  (cytosol)
   Genes: FADS2 or FADS1 or FADS3

24. (No1)
   0.0073409 prot_O95864 [extracellular] + pmet_HMR_2505 [cytosol] → (6Z,9Z,12Z,15Z,18Z,21Z)-tetracosahexaenoyl-CoA [cytosol] + 2 H2O [cytosol] + NAD+ [cytosol]
   Genes: FADS2

25. (No2)
   0.00079365 prot_O60427 [extracellular] + pmet_HMR_2505 [cytosol] → (6Z,9Z,12Z,15Z,18Z,21Z)-tetracosahexaenoyl-CoA [cytosol] + 2 H2O [cytosol] + NAD+ [cytosol]
   Genes: FADS1

26. (No3)
   0.00079365 prot_Q9Y5Q0 [extracellular] + pmet_HMR_2505 [cytosol] → (6Z,9Z,12Z,15Z,18Z,21Z)-tetracosahexaenoyl-CoA [cytosol] + 2 H2O [cytosol] + NAD+ [cytosol]
   Genes: FADS3

27. (No2)
   6.6138e-11 prot_Q9BW72 [extracellular] + pmet_HMR_2501 [cytosol] → 2-trans-9,12,15,18,21-all-cis-tetracosahexaenoyl-CoA [cytosol] + H2O [cytosol]
   Genes: HIGD2A

28. (No3)
   6.6138e-11 prot_B0YJ81 [extracellular] + pmet_HMR_2501 [cytosol] → 2-trans-9,12,15,18,21-all-cis-tetracosahexaenoyl-CoA [cytosol] + H2O [cytosol]
   Genes: HACD1

29. (No4)
   6.6138e-11 prot_Q5VWC8 [extracellular] + pmet_HMR_2501 [cytosol] → 2-trans-9,12,15,18,21-all-cis-tetracosahexaenoyl-CoA [cytosol] + H2O [cytosol]
   Genes: HACD4

30. (No5)
   6.6138e-11 prot_Q6Y1H2 [extracellular] + pmet_HMR_2501 [cytosol] → 2-trans-9,12,15,18,21-all-cis-tetracosahexaenoyl-CoA [cytosol] + H2O [cytosol]
   Genes: HACD2

31. (No2)
   0.00010288 prot_Q9BW60 [extracellular] + pmet_HMR_2497 [cytosol] → 3-oxo-tetracosa-9,12,15,18,21-all-cis-pentaenoyl-CoA [cytosol] + CO2 [cytosol] + CoA [cytosol]
   Genes: ELOVL1

32. (No3)
   0.00010288 prot_Q9GZR5 [extracellular] + pmet_HMR_2497 [cytosol] → 3-oxo-tetracosa-9,12,15,18,21-all-cis-pentaenoyl-CoA [cytosol] + CO2 [cytosol] + CoA [cytosol]
   Genes: ELOVL4

33. (No4)
   0.00010288 prot_A1L3X0 [extracellular] + pmet_HMR_2497 [cytosol] → 3-oxo-tetracosa-9,12,15,18,21-all-cis-pentaenoyl-CoA [cytosol] + CO2 [cytosol] + CoA [cytosol]
   Genes: ELOVL7

34. (No5)
   0.00010288 prot_Q9H5J4 [extracellular] + pmet_HMR_2497 [cytosol] → 3-oxo-tetracosa-9,12,15,18,21-all-cis-pentaenoyl-CoA [cytosol] + CO2 [cytosol] + CoA [cytosol]
   Genes: ELOVL6

35. (No2)
   6.6138e-11 prot_Q9BW72 [extracellular] + pmet_HMR_2491 [cytosol] → 2-trans-7,10,13,16,19-all-cis-docosahexaenoyl-CoA [cytosol] + H2O [cytosol]
   Genes: HIGD2A

36. (No3)
   6.6138e-11 prot_B0YJ81 [extracellular] + pmet_HMR_2491 [cytosol] → 2-trans-7,10,13,16,19-all-cis-docosahexaenoyl-CoA [cytosol] + H2O [cytosol]
   Genes: HACD1

37. (No4)
   6.6138e-11 prot_Q5VWC8 [extracellular] + pmet_HMR_2491 [cytosol] → 2-trans-7,10,13,16,19-all-cis-docosahexaenoyl-CoA [cytosol] + H2O [cytosol]
   Genes: HACD4

38. (No5)
   6.6138e-11 prot_Q6Y1H2 [extracellular] + pmet_HMR_2491 [cytosol] → 2-trans-7,10,13,16,19-all-cis-docosahexaenoyl-CoA [cytosol] + H2O [cytosol]
   Genes: HACD2

39. (No2)
   0.00010288 prot_Q9BW60 [extracellular] + pmet_HMR_2486 [cytosol] → 3-oxo-docosa-7,10,13,16,19-all-cis-pentaenoyl-CoA [cytosol] + CO2 [cytosol] + CoA [cytosol]
   Genes: ELOVL1

40. (No3)
   0.00010288 prot_Q9GZR5 [extracellular] + pmet_HMR_2486 [cytosol] → 3-oxo-docosa-7,10,13,16,19-all-cis-pentaenoyl-CoA [cytosol] + CO2 [cytosol] + CoA [cytosol]
   Genes: ELOVL4

41. (No4)
   0.00010288 prot_A1L3X0 [extracellular] + pmet_HMR_2486 [cytosol] → 3-oxo-docosa-7,10,13,16,19-all-cis-pentaenoyl-CoA [cytosol] + CO2 [cytosol] + CoA [cytosol]
   Genes: ELOVL7

42. (No5)
   0.00010288 prot_Q9H5J4 [extracellular] + pmet_HMR_2486 [cytosol] → 3-oxo-docosa-7,10,13,16,19-all-cis-pentaenoyl-CoA [cytosol] + CO2 [cytosol] + CoA [cytosol]
   Genes: ELOVL6

43. (No2)
   0.00079365 prot_O60427 [extracellular] + pmet_HMR_2484 [cytosol] → (5Z,8Z,11Z,14Z,17Z)-eicosapentaenoyl-CoA [cytosol] + 2 H2O [cytosol] + NADP+ [cytosol]
   Genes: FADS1

44. (No3)
   0.00079365 prot_Q9Y5Q0 [extracellular] + pmet_HMR_2484 [cytosol] → (5Z,8Z,11Z,14Z,17Z)-eicosapentaenoyl-CoA [cytosol] + 2 H2O [cytosol] + NADP+ [cytosol]
   Genes: FADS3

45. (arm)
   (8Z,11Z,14Z,17Z)-eicosatetraenoyl-CoA + H+ + malonyl-CoA → pmet_HMR_2515  (cytosol)
   Genes: ELOVL5 or ELOVL1 or ELOVL4 or ELOVL7 or ELOVL6

46. (No1)
   0.00010288 prot_Q9NYP7 [extracellular] + pmet_HMR_2515 [cytosol] → 3-oxo-docosa-10,13,16,19-all-cis-tetraenoyl-CoA [cytosol] + CO2 [cytosol] + CoA [cytosol]
   Genes: ELOVL5

47. (No1)
   3-oxo-docosa-10,13,16,19-all-cis-tetraenoyl-CoA [cytosol] + H+ [cytosol] + NADPH [cytosol] + 4.7893e-05 prot_Q53GQ0 [extracellular] → 3(S)-hydroxy-docosa-10,13,16,19-all-cis-tetraenoyl-CoA [cytosol] + NADP+ [cytosol]
   Genes: HSD17B12

48. (arm)
   3(S)-hydroxy-docosa-10,13,16,19-all-cis-tetraenoyl-CoA → pmet_HMR_2518  (cytosol)
   Genes: HACD3 or HIGD2A or HACD1 or HACD4 or HACD2

49. (No1)
   6.6138e-11 prot_Q9P035 [extracellular] + pmet_HMR_2518 [cytosol] → H2O [cytosol] + trans,cis,cis,cis,cis-2,10,13,16,19-docosapentaenoyl-CoA [cytosol]
   Genes: HACD3

50. (No1)
   H+ [cytosol] + NADPH [cytosol] + trans,cis,cis,cis,cis-2,10,13,16,19-docosapentaenoyl-CoA [cytosol] + 0.0016244 prot_Q9NZ01 [extracellular] → 10,13,16,19-docosatetraenoyl-CoA [cytosol] + NADP+ [cytosol]
   Genes: TECR

51. (arm)
   10,13,16,19-docosatetraenoyl-CoA + H+ + malonyl-CoA → pmet_HMR_2522  (cytosol)
   Genes: ELOVL5 or ELOVL1 or ELOVL4 or ELOVL7 or ELOVL6

52. (No1)
   0.00010288 prot_Q9NYP7 [extracellular] + pmet_HMR_2522 [cytosol] → 3-oxo-tetracosa-12,15,18,21-all-cis-tetraenoyl-CoA [cytosol] + CO2 [cytosol] + CoA [cytosol]
   Genes: ELOVL5

53. (No1)
   3-oxo-tetracosa-12,15,18,21-all-cis-tetraenoyl-CoA [cytosol] + H+ [cytosol] + NADPH [cytosol] + 4.7893e-05 prot_Q53GQ0 [extracellular] → 3(S)-hydroxy-tetracosa-12,15,18,21-all-cis-tetraenoyl-CoA [cytosol] + NADP+ [cytosol]
   Genes: HSD17B12

54. (arm)
   3(S)-hydroxy-tetracosa-12,15,18,21-all-cis-tetraenoyl-CoA → pmet_HMR_2526  (cytosol)
   Genes: HACD3 or HIGD2A or HACD1 or HACD4 or HACD2

55. (No1)
   6.6138e-11 prot_Q9P035 [extracellular] + pmet_HMR_2526 [cytosol] → H2O [cytosol] + trans,cis,cis,cis,cis-2,12,15,18,21-tetracosapentaenoyl-CoA [cytosol]
   Genes: HACD3

56. (No1)
   H+ [cytosol] + NADPH [cytosol] + trans,cis,cis,cis,cis-2,12,15,18,21-tetracosapentaenoyl-CoA [cytosol] + 0.0016244 prot_Q9NZ01 [extracellular] → 12,15,18,21-tetracosatetraenoyl-CoA [cytosol] + NADP+ [cytosol]
   Genes: TECR

57. (No2)
   6.6138e-11 prot_Q9BW72 [extracellular] + pmet_HMR_2526 [cytosol] → H2O [cytosol] + trans,cis,cis,cis,cis-2,12,15,18,21-tetracosapentaenoyl-CoA [cytosol]
   Genes: HIGD2A

58. (No3)
   6.6138e-11 prot_B0YJ81 [extracellular] + pmet_HMR_2526 [cytosol] → H2O [cytosol] + trans,cis,cis,cis,cis-2,12,15,18,21-tetracosapentaenoyl-CoA [cytosol]
   Genes: HACD1

59. (No4)
   6.6138e-11 prot_Q5VWC8 [extracellular] + pmet_HMR_2526 [cytosol] → H2O [cytosol] + trans,cis,cis,cis,cis-2,12,15,18,21-tetracosapentaenoyl-CoA [cytosol]
   Genes: HACD4

60. (No5)
   6.6138e-11 prot_Q6Y1H2 [extracellular] + pmet_HMR_2526 [cytosol] → H2O [cytosol] + trans,cis,cis,cis,cis-2,12,15,18,21-tetracosapentaenoyl-CoA [cytosol]
   Genes: HACD2

61. (No2)
   0.00010288 prot_Q9BW60 [extracellular] + pmet_HMR_2522 [cytosol] → 3-oxo-tetracosa-12,15,18,21-all-cis-tetraenoyl-CoA [cytosol] + CO2 [cytosol] + CoA [cytosol]
   Genes: ELOVL1

62. (No3)
   0.00010288 prot_Q9GZR5 [extracellular] + pmet_HMR_2522 [cytosol] → 3-oxo-tetracosa-12,15,18,21-all-cis-tetraenoyl-CoA [cytosol] + CO2 [cytosol] + CoA [cytosol]
   Genes: ELOVL4

63. (No4)
   0.00010288 prot_A1L3X0 [extracellular] + pmet_HMR_2522 [cytosol] → 3-oxo-tetracosa-12,15,18,21-all-cis-tetraenoyl-CoA [cytosol] + CO2 [cytosol] + CoA [cytosol]
   Genes: ELOVL7

64. (No5)
   0.00010288 prot_Q9H5J4 [extracellular] + pmet_HMR_2522 [cytosol] → 3-oxo-tetracosa-12,15,18,21-all-cis-tetraenoyl-CoA [cytosol] + CO2 [cytosol] + CoA [cytosol]
   Genes: ELOVL6

65. (No2)
   6.6138e-11 prot_Q9BW72 [extracellular] + pmet_HMR_2518 [cytosol] → H2O [cytosol] + trans,cis,cis,cis,cis-2,10,13,16,19-docosapentaenoyl-CoA [cytosol]
   Genes: HIGD2A

66. (No3)
   6.6138e-11 prot_B0YJ81 [extracellular] + pmet_HMR_2518 [cytosol] → H2O [cytosol] + trans,cis,cis,cis,cis-2,10,13,16,19-docosapentaenoyl-CoA [cytosol]
   Genes: HACD1

67. (No4)
   6.6138e-11 prot_Q5VWC8 [extracellular] + pmet_HMR_2518 [cytosol] → H2O [cytosol] + trans,cis,cis,cis,cis-2,10,13,16,19-docosapentaenoyl-CoA [cytosol]
   Genes: HACD4

68. (No5)
   6.6138e-11 prot_Q6Y1H2 [extracellular] + pmet_HMR_2518 [cytosol] → H2O [cytosol] + trans,cis,cis,cis,cis-2,10,13,16,19-docosapentaenoyl-CoA [cytosol]
   Genes: HACD2

69. (No2)
   0.00010288 prot_Q9BW60 [extracellular] + pmet_HMR_2515 [cytosol] → 3-oxo-docosa-10,13,16,19-all-cis-tetraenoyl-CoA [cytosol] + CO2 [cytosol] + CoA [cytosol]
   Genes: ELOVL1

70. (No3)
   0.00010288 prot_Q9GZR5 [extracellular] + pmet_HMR_2515 [cytosol] → 3-oxo-docosa-10,13,16,19-all-cis-tetraenoyl-CoA [cytosol] + CO2 [cytosol] + CoA [cytosol]
   Genes: ELOVL4

71. (No4)
   0.00010288 prot_A1L3X0 [extracellular] + pmet_HMR_2515 [cytosol] → 3-oxo-docosa-10,13,16,19-all-cis-tetraenoyl-CoA [cytosol] + CO2 [cytosol] + CoA [cytosol]
   Genes: ELOVL7

72. (No5)
   0.00010288 prot_Q9H5J4 [extracellular] + pmet_HMR_2515 [cytosol] → 3-oxo-docosa-10,13,16,19-all-cis-tetraenoyl-CoA [cytosol] + CO2 [cytosol] + CoA [cytosol]
   Genes: ELOVL6

73. (No2)
   6.6138e-11 prot_Q9BW72 [extracellular] + pmet_HMR_2480 [cytosol] → eicosa-(2E,8Z,11Z,14Z,17Z)-pentaenoyl-CoA [cytosol] + H2O [cytosol]
   Genes: HIGD2A

74. (No3)
   6.6138e-11 prot_B0YJ81 [extracellular] + pmet_HMR_2480 [cytosol] → eicosa-(2E,8Z,11Z,14Z,17Z)-pentaenoyl-CoA [cytosol] + H2O [cytosol]
   Genes: HACD1

75. (No4)
   6.6138e-11 prot_Q5VWC8 [extracellular] + pmet_HMR_2480 [cytosol] → eicosa-(2E,8Z,11Z,14Z,17Z)-pentaenoyl-CoA [cytosol] + H2O [cytosol]
   Genes: HACD4

76. (No5)
   6.6138e-11 prot_Q6Y1H2 [extracellular] + pmet_HMR_2480 [cytosol] → eicosa-(2E,8Z,11Z,14Z,17Z)-pentaenoyl-CoA [cytosol] + H2O [cytosol]
   Genes: HACD2

77. (No2)
   0.00010288 prot_Q9BW60 [extracellular] + pmet_HMR_2475 [cytosol] → 3-keto-eicosa-8,11,14,17-all-cis-tetraenoyl-CoA [cytosol] + CO2 [cytosol] + CoA [cytosol]
   Genes: ELOVL1

78. (No3)
   0.00010288 prot_Q9GZR5 [extracellular] + pmet_HMR_2475 [cytosol] → 3-keto-eicosa-8,11,14,17-all-cis-tetraenoyl-CoA [cytosol] + CO2 [cytosol] + CoA [cytosol]
   Genes: ELOVL4

79. (No4)
   0.00010288 prot_A1L3X0 [extracellular] + pmet_HMR_2475 [cytosol] → 3-keto-eicosa-8,11,14,17-all-cis-tetraenoyl-CoA [cytosol] + CO2 [cytosol] + CoA [cytosol]
   Genes: ELOVL7

80. (No5)
   0.00010288 prot_Q9H5J4 [extracellular] + pmet_HMR_2475 [cytosol] → 3-keto-eicosa-8,11,14,17-all-cis-tetraenoyl-CoA [cytosol] + CO2 [cytosol] + CoA [cytosol]
   Genes: ELOVL6

81. (No2)
   0.00079365 prot_O60427 [extracellular] + pmet_HMR_2472 [cytosol] → (6Z,9Z,12Z,15Z)-octadecatetraenoyl-CoA [cytosol] + 2 H2O [cytosol] + NADP+ [cytosol]
   Genes: FADS1

82. (No3)
   0.00079365 prot_Q9Y5Q0 [extracellular] + pmet_HMR_2472 [cytosol] → (6Z,9Z,12Z,15Z)-octadecatetraenoyl-CoA [cytosol] + 2 H2O [cytosol] + NADP+ [cytosol]
   Genes: FADS3

83. (arm)
   (6Z,9Z,12Z,15Z,18Z,21Z)-tetracosahexaenoyl-CoA + O2 → pmet_HMR_2510  (peroxisome)
   Genes: ACOX3 or ACOX1

84. (No1)
   12.8601 prot_O15254 [extracellular] + pmet_HMR_2510 [peroxisome] → delta2-THA-CoA [peroxisome] + H2O2 [peroxisome]
   Genes: ACOX3

85. (No1)
   delta2-THA-CoA [peroxisome] + H2O [peroxisome] + 1.5288e-07 prot_P40939 [extracellular] + 1.5288e-07 prot_Q08426 [extracellular] + 1.5288e-07 prot_O75521 [extracellular] + 1.5288e-07 prot_P42126 [extracellular] → 3-hydroxy-THA-CoA [peroxisome]
   Genes: HADHA and EHHADH and ECI1 and ECI2

86. (No1)
   3-hydroxy-THA-CoA [peroxisome] + NAD+ [peroxisome] + 1.5288e-07 prot_Q08426 [extracellular] + 1.5288e-07 prot_P09110 [extracellular] + 1.5288e-07 prot_P51659 [extracellular] → 3-keto-THA-CoA [peroxisome] + H+ [peroxisome] + NADH [peroxisome]
   Genes: ACAA1 and EHHADH and HSD17B4

87. (No1)
   3-keto-THA-CoA [peroxisome] + CoA [peroxisome] + 1.8769e-05 prot_P09110 [extracellular] + 1.8769e-05 prot_Q9ULV0 [extracellular] → (4Z,7Z,10Z,13Z,16Z,19Z)-docosahexaenoyl-CoA [peroxisome] + acetyl-CoA [peroxisome]
   Genes: ACAA1 and MYO5B

88. (No2)
   pmet_HMR_2510 [peroxisome] + 12.8601 prot_Q15067 [extracellular] → delta2-THA-CoA [peroxisome] + H2O2 [peroxisome]
   Genes: ACOX1

89. (arm)
   H+ + linolenoyl-CoA + malonyl-CoA → pmet_HMR_2530  (cytosol)
   Genes: ELOVL5 or ELOVL1 or ELOVL4 or ELOVL7 or ELOVL6

90. (No1)
   0.00010288 prot_Q9NYP7 [extracellular] + pmet_HMR_2530 [cytosol] → 3-oxoeicosa-cis,cis,cis-11,14,17-trienoyl-CoA [cytosol] + CO2 [cytosol] + CoA [cytosol]
   Genes: ELOVL5

91. (No1)
   3-oxoeicosa-cis,cis,cis-11,14,17-trienoyl-CoA [cytosol] + H+ [cytosol] + NADPH [cytosol] + 4.7893e-05 prot_Q53GQ0 [extracellular] → (3S)-hydroxy-eicosa-cis,cis,cis-11,14,17-trienoyl-CoA [cytosol] + NADP+ [cytosol]
   Genes: HSD17B12

92. (arm)
   (3S)-hydroxy-eicosa-cis,cis,cis-11,14,17-trienoyl-CoA → pmet_HMR_2535  (cytosol)
   Genes: HACD3 or HIGD2A or HACD1 or HACD4 or HACD2

93. (No1)
   6.6138e-11 prot_Q9P035 [extracellular] + pmet_HMR_2535 [cytosol] → H2O [cytosol] + trans,cis,cis,cis-2,11,14,17-eicosatetraenoyl-CoA [cytosol]
   Genes: HACD3

94. (No1)
   H+ [cytosol] + NADPH [cytosol] + trans,cis,cis,cis-2,11,14,17-eicosatetraenoyl-CoA [cytosol] + 0.0016244 prot_Q9NZ01 [extracellular] → (11Z,14Z,17Z)-eicosatrienoyl-CoA [cytosol] + NADP+ [cytosol]
   Genes: TECR

95. (arm)
   (11Z,14Z,17Z)-eicosatrienoyl-CoA + H+ + malonyl-CoA → pmet_HMR_2540  (cytosol)
   Genes: ELOVL5 or ELOVL1 or ELOVL4 or ELOVL7 or ELOVL6

96. (No1)
   0.00010288 prot_Q9NYP7 [extracellular] + pmet_HMR_2540 [cytosol] → 3-oxo-docosa-13,16,19-all-cis-trienoyl-CoA [cytosol] + CO2 [cytosol] + CoA [cytosol]
   Genes: ELOVL5

97. (No1)
   3-oxo-docosa-13,16,19-all-cis-trienoyl-CoA [cytosol] + H+ [cytosol] + NADPH [cytosol] + 4.7893e-05 prot_Q53GQ0 [extracellular] → 3(S)-hydroxy-docosa-13,16,19-all-cis-trienoyl-CoA [cytosol] + NADP+ [cytosol]
   Genes: HSD17B12

98. (arm)
   3(S)-hydroxy-docosa-13,16,19-all-cis-trienoyl-CoA → pmet_HMR_2542  (cytosol)
   Genes: HACD3 or HIGD2A or HACD1 or HACD4 or HACD2

99. (No1)
   6.6138e-11 prot_Q9P035 [extracellular] + pmet_HMR_2542 [cytosol] → H2O [cytosol] + trans,cis,cis,cis-2,13,16,19-docosatetraenoyl-CoA [cytosol]
   Genes: HACD3

100. (No1)
   H+ [cytosol] + NADPH [cytosol] + trans,cis,cis,cis-2,13,16,19-docosatetraenoyl-CoA [cytosol] + 0.0016244 prot_Q9NZ01 [extracellular] → 13,16,19-docosatrienoyl-CoA [cytosol] + NADP+ [cytosol]
   Genes: TECR

101. (No2)
   6.6138e-11 prot_Q9BW72 [extracellular] + pmet_HMR_2542 [cytosol] → H2O [cytosol] + trans,cis,cis,cis-2,13,16,19-docosatetraenoyl-CoA [cytosol]
   Genes: HIGD2A

102. (No3)
   6.6138e-11 prot_B0YJ81 [extracellular] + pmet_HMR_2542 [cytosol] → H2O [cytosol] + trans,cis,cis,cis-2,13,16,19-docosatetraenoyl-CoA [cytosol]
   Genes: HACD1

103. (No4)
   6.6138e-11 prot_Q5VWC8 [extracellular] + pmet_HMR_2542 [cytosol] → H2O [cytosol] + trans,cis,cis,cis-2,13,16,19-docosatetraenoyl-CoA [cytosol]
   Genes: HACD4

104. (No5)
   6.6138e-11 prot_Q6Y1H2 [extracellular] + pmet_HMR_2542 [cytosol] → H2O [cytosol] + trans,cis,cis,cis-2,13,16,19-docosatetraenoyl-CoA [cytosol]
   Genes: HACD2

105. (No2)
   0.00010288 prot_Q9BW60 [extracellular] + pmet_HMR_2540 [cytosol] → 3-oxo-docosa-13,16,19-all-cis-trienoyl-CoA [cytosol] + CO2 [cytosol] + CoA [cytosol]
   Genes: ELOVL1

106. (No3)
   0.00010288 prot_Q9GZR5 [extracellular] + pmet_HMR_2540 [cytosol] → 3-oxo-docosa-13,16,19-all-cis-trienoyl-CoA [cytosol] + CO2 [cytosol] + CoA [cytosol]
   Genes: ELOVL4

107. (No4)
   0.00010288 prot_A1L3X0 [extracellular] + pmet_HMR_2540 [cytosol] → 3-oxo-docosa-13,16,19-all-cis-trienoyl-CoA [cytosol] + CO2 [cytosol] + CoA [cytosol]
   Genes: ELOVL7

108. (No5)
   0.00010288 prot_Q9H5J4 [extracellular] + pmet_HMR_2540 [cytosol] → 3-oxo-docosa-13,16,19-all-cis-trienoyl-CoA [cytosol] + CO2 [cytosol] + CoA [cytosol]
   Genes: ELOVL6

109. (No2)
   6.6138e-11 prot_Q9BW72 [extracellular] + pmet_HMR_2535 [cytosol] → H2O [cytosol] + trans,cis,cis,cis-2,11,14,17-eicosatetraenoyl-CoA [cytosol]
   Genes: HIGD2A

110. (No3)
   6.6138e-11 prot_B0YJ81 [extracellular] + pmet_HMR_2535 [cytosol] → H2O [cytosol] + trans,cis,cis,cis-2,11,14,17-eicosatetraenoyl-CoA [cytosol]
   Genes: HACD1

111. (No4)
   6.6138e-11 prot_Q5VWC8 [extracellular] + pmet_HMR_2535 [cytosol] → H2O [cytosol] + trans,cis,cis,cis-2,11,14,17-eicosatetraenoyl-CoA [cytosol]
   Genes: HACD4

112. (No5)
   6.6138e-11 prot_Q6Y1H2 [extracellular] + pmet_HMR_2535 [cytosol] → H2O [cytosol] + trans,cis,cis,cis-2,11,14,17-eicosatetraenoyl-CoA [cytosol]
   Genes: HACD2

113. (No2)
   0.00010288 prot_Q9BW60 [extracellular] + pmet_HMR_2530 [cytosol] → 3-oxoeicosa-cis,cis,cis-11,14,17-trienoyl-CoA [cytosol] + CO2 [cytosol] + CoA [cytosol]
   Genes: ELOVL1

114. (No3)
   0.00010288 prot_Q9GZR5 [extracellular] + pmet_HMR_2530 [cytosol] → 3-oxoeicosa-cis,cis,cis-11,14,17-trienoyl-CoA [cytosol] + CO2 [cytosol] + CoA [cytosol]
   Genes: ELOVL4

115. (No4)
   0.00010288 prot_A1L3X0 [extracellular] + pmet_HMR_2530 [cytosol] → 3-oxoeicosa-cis,cis,cis-11,14,17-trienoyl-CoA [cytosol] + CO2 [cytosol] + CoA [cytosol]
   Genes: ELOVL7

116. (No5)
   0.00010288 prot_Q9H5J4 [extracellular] + pmet_HMR_2530 [cytosol] → 3-oxoeicosa-cis,cis,cis-11,14,17-trienoyl-CoA [cytosol] + CO2 [cytosol] + CoA [cytosol]
   Genes: ELOVL6

117. (No1)
   EPA [cytosol] + O2 [cytosol] + 0.034722 prot_P09917 [extracellular] → 5(S)-HpEPE [cytosol]
   Genes: ALOX5

118. (reversible)
   5(S)-HpEPE + 2 H+ → 5(S)-HEPE + H2O  (cytosol)

119. HMR_2545
   5(S)-HEPE + H2O → 5(S)-HpEPE + 2 H+  (cytosol)

120. (arm)
   5(S)-HEPE + NADP+ → pmet_HMR_2546  (cytosol)
   Genes: DHRS4 or CBR1 or CBR3

121. (No1)
   pmet_HMR_2546 [cytosol] + 1.1431e-06 prot_Q9BTZ2 [extracellular] → 5-oxo-EPE [cytosol] + H+ [cytosol] + NADPH [cytosol]
   Genes: DHRS4

122. (reversible) (arm)
   5-oxo-EPE + H+ + NADPH → pmet_HMR_2546_REV  (cytosol)
   Genes: DHRS4 or CBR1 or CBR3

123. (reversible) (No1)
   1.5518e-06 prot_Q9BTZ2 [extracellular] + pmet_HMR_2546_REV [cytosol] → 5(S)-HEPE [cytosol] + NADP+ [cytosol]
   Genes: DHRS4

124. (reversible) (No2)
   1.5518e-06 prot_P16152 [extracellular] + pmet_HMR_2546_REV [cytosol] → 5(S)-HEPE [cytosol] + NADP+ [cytosol]
   Genes: CBR1

125. (reversible) (No3)
   1.5518e-06 prot_O75828 [extracellular] + pmet_HMR_2546_REV [cytosol] → 5(S)-HEPE [cytosol] + NADP+ [cytosol]
   Genes: CBR3

126. (No2)
   pmet_HMR_2546 [cytosol] + 1.1431e-06 prot_P16152 [extracellular] → 5-oxo-EPE [cytosol] + H+ [cytosol] + NADPH [cytosol]
   Genes: CBR1

127. (No3)
   pmet_HMR_2546 [cytosol] + 1.1431e-06 prot_O75828 [extracellular] → 5-oxo-EPE [cytosol] + H+ [cytosol] + NADPH [cytosol]
   Genes: CBR3

128. (No1)
   EPA [cytosol] + O2 [cytosol] + 5.2659e-08 prot_P23219 [extracellular] → 15(R)-HpEPE [cytosol]
   Genes: PTGS1

129. (reversible)
   15(R)-HpEPE + 2 H+ → 15(R)-HEPE + H2O  (cytosol)

130. HMR 2560
   15(R)-HEPE + H2O → 15(R)-HpEPE + 2 H+  (cytosol)

131. (No1)
   15(R)-HEPE [cytosol] + O2 [cytosol] + 0.034722 prot_P09917 [extracellular] → 5(S),6(S)-epoxy-15(R)-HEPE [cytosol] + H2O [cytosol]
   Genes: ALOX5

132. (arm)
   5(S),6(S)-epoxy-15(R)-HEPE + H2O → pmet_HMR_2562  (cytosol)
   Genes: EPHX2 or EPHX1

133. (No1)
   5.5556e-05 prot_P34913 [extracellular] + pmet_HMR_2562 [cytosol] → 15-epi-lipoxin B5 [cytosol]
   Genes: EPHX2

134. (No2)
   0.00020745 prot_P07099 [extracellular] + pmet_HMR_2562 [cytosol] → 15-epi-lipoxin B5 [cytosol]
   Genes: EPHX1

135. (arm)
   5(S),6(S)-epoxy-15(R)-HEPE + H2O → pmet_HMR_2563  (cytosol)
   Genes: EPHX2 or EPHX1

136. (No1)
   5.5556e-05 prot_P34913 [extracellular] + pmet_HMR_2563 [cytosol] → 15-epi-lipoxin A5 [cytosol]
   Genes: EPHX2

137. (No2)
   0.00020745 prot_P07099 [extracellular] + pmet_HMR_2563 [cytosol] → 15-epi-lipoxin A5 [cytosol]
   Genes: EPHX1

138. (No1)
   EPA [nucleus] + O2 [nucleus] + 5.2659e-08 prot_P23219 [extracellular] → 15(R)-HpEPE [nucleus]
   Genes: PTGS1

139. (No1)
   EPA [endoplasmic reticulum] + O2 [endoplasmic reticulum] + 5.2659e-08 prot_P23219 [extracellular] → 15(R)-HpEPE [endoplasmic reticulum]
   Genes: PTGS1

140. (reversible)
   15(R)-HpEPE + 2 H+ → 15(R)-HEPE + H2O  (endoplasmic reticulum)

141. HMR 2571
   15(R)-HEPE + H2O → 15(R)-HpEPE + 2 H+  (endoplasmic reticulum)

142. (No1)
   15(R)-HEPE [endoplasmic reticulum] + O2 [endoplasmic reticulum] + 0.034722 prot_P09917 [extracellular] → 5(S),6(S)-epoxy-15(R)-HEPE [endoplasmic reticulum] + H2O [endoplasmic reticulum]
   Genes: ALOX5

143. (arm)
   5(S),6(S)-epoxy-15(R)-HEPE + H2O → pmet_HMR_2573  (endoplasmic reticulum)
   Genes: EPHX2 or EPHX1

144. (No1)
   5.5556e-05 prot_P34913 [extracellular] + pmet_HMR_2573 [endoplasmic reticulum] → 15-epi-lipoxin A5 [endoplasmic reticulum]
   Genes: EPHX2

145. (No2)
   0.00020745 prot_P07099 [extracellular] + pmet_HMR_2573 [endoplasmic reticulum] → 15-epi-lipoxin A5 [endoplasmic reticulum]
   Genes: EPHX1

146. (arm)
   5(S),6(S)-epoxy-15(R)-HEPE + H2O → pmet_HMR_2574  (endoplasmic reticulum)
   Genes: EPHX2 or EPHX1

147. (No1)
   5.5556e-05 prot_P34913 [extracellular] + pmet_HMR_2574 [endoplasmic reticulum] → 15-epi-lipoxin B5 [endoplasmic reticulum]
   Genes: EPHX2

148. (No2)
   0.00020745 prot_P07099 [extracellular] + pmet_HMR_2574 [endoplasmic reticulum] → 15-epi-lipoxin B5 [endoplasmic reticulum]
   Genes: EPHX1

149. (No1)
   EPA [peroxisome] + O2 [peroxisome] + 5.2659e-08 prot_P23219 [extracellular] → 15(R)-HpEPE [peroxisome]
   Genes: PTGS1

150. (reversible)
   15(R)-HpEPE + 2 H+ → 15(R)-HEPE + H2O  (peroxisome)

151. HMR_2577
   15(R)-HEPE + H2O → 15(R)-HpEPE + 2 H+  (peroxisome)

152. (No1)
   15(R)-HEPE [peroxisome] + O2 [peroxisome] + 0.034722 prot_P09917 [extracellular] → 5(S),6(S)-epoxy-15(R)-HEPE [peroxisome] + H2O [peroxisome]
   Genes: ALOX5

153. (arm)
   5(S),6(S)-epoxy-15(R)-HEPE + H2O → pmet_HMR_2579  (peroxisome)
   Genes: EPHX2 or EPHX1

154. (No1)
   5.5556e-05 prot_P34913 [extracellular] + pmet_HMR_2579 [peroxisome] → 15-epi-lipoxin A5 [peroxisome]
   Genes: EPHX2

155. (No2)
   0.00020745 prot_P07099 [extracellular] + pmet_HMR_2579 [peroxisome] → 15-epi-lipoxin A5 [peroxisome]
   Genes: EPHX1

156. (arm)
   5(S),6(S)-epoxy-15(R)-HEPE + H2O → pmet_HMR_2580  (peroxisome)
   Genes: EPHX2 or EPHX1

157. (No1)
   5.5556e-05 prot_P34913 [extracellular] + pmet_HMR_2580 [peroxisome] → 15-epi-lipoxin B5 [peroxisome]
   Genes: EPHX2

158. (No2)
   0.00020745 prot_P07099 [extracellular] + pmet_HMR_2580 [peroxisome] → 15-epi-lipoxin B5 [peroxisome]
   Genes: EPHX1

159. (arm)
   EPA + H+ + NADPH + 2 O2 → pmet_HMR_2581  (cytosol)
   Genes: PTGS1 or TBCB

160. (No1)
   5.2659e-08 prot_P23219 [extracellular] + pmet_HMR_2581 [cytosol] → H2O [cytosol] + NADP+ [cytosol] + PGH3 [cytosol]
   Genes: PTGS1

161. (arm)
   PGH3 → pmet_HMR_2583  (cytosol)
   Genes: PTGES3 or PTGES2 or PTGES

162. (No1)
   pmet_HMR_2583 [cytosol] + 3.7037e-06 prot_Q15185 [extracellular] → prostaglandin E3 [cytosol]
   Genes: PTGES3

163. (reversible) (arm)
   prostaglandin E3 → pmet_HMR_2583_REV  (cytosol)
   Genes: PTGES3 or PTGES2 or PTGES

164. (reversible) (No1)
   3.7037e-06 prot_Q15185 [extracellular] + pmet_HMR_2583_REV [cytosol] → PGH3 [cytosol]
   Genes: PTGES3

165. (reversible) (No2)
   3.7037e-06 prot_Q9H7Z7 [extracellular] + pmet_HMR_2583_REV [cytosol] → PGH3 [cytosol]
   Genes: PTGES2

166. (reversible) (No3)
   3.7037e-06 prot_O14684 [extracellular] + pmet_HMR_2583_REV [cytosol] → PGH3 [cytosol]
   Genes: PTGES

167. (No2)
   pmet_HMR_2583 [cytosol] + 3.7037e-06 prot_Q9H7Z7 [extracellular] → prostaglandin E3 [cytosol]
   Genes: PTGES2

168. (No3)
   pmet_HMR_2583 [cytosol] + 3.7037e-06 prot_O14684 [extracellular] → prostaglandin E3 [cytosol]
   Genes: PTGES

169. (No2)
   pmet_HMR_2581 [cytosol] + 5.2659e-08 prot_Q99426 [extracellular] → H2O [cytosol] + NADP+ [cytosol] + PGH3 [cytosol]
   Genes: TBCB

170. (arm)
   EPA + H+ + NADPH + 2 O2 → pmet_HMR_2582  (nucleus)
   Genes: PTGS1 or TBCB

171. (No1)
   5.2659e-08 prot_P23219 [extracellular] + pmet_HMR_2582 [nucleus] → H2O [nucleus] + NADP+ [nucleus] + PGH3 [nucleus]
   Genes: PTGS1

172. (arm)
   PGH3 → pmet_HMR_2584  (nucleus)
   Genes: PTGES3 or PTGES2 or PTGES

173. (No1)
   3.7037e-06 prot_Q15185 [extracellular] + pmet_HMR_2584 [nucleus] → prostaglandin E3 [nucleus]
   Genes: PTGES3

174. (reversible) (arm)
   prostaglandin E3 → pmet_HMR_2584_REV  (nucleus)
   Genes: PTGES3 or PTGES2 or PTGES

175. (reversible) (No1)
   3.7037e-06 prot_Q15185 [extracellular] + pmet_HMR_2584_REV [nucleus] → PGH3 [nucleus]
   Genes: PTGES3

176. (reversible) (No2)
   3.7037e-06 prot_Q9H7Z7 [extracellular] + pmet_HMR_2584_REV [nucleus] → PGH3 [nucleus]
   Genes: PTGES2

177. (reversible) (No3)
   3.7037e-06 prot_O14684 [extracellular] + pmet_HMR_2584_REV [nucleus] → PGH3 [nucleus]
   Genes: PTGES

178. (No2)
   3.7037e-06 prot_Q9H7Z7 [extracellular] + pmet_HMR_2584 [nucleus] → prostaglandin E3 [nucleus]
   Genes: PTGES2

179. (No3)
   3.7037e-06 prot_O14684 [extracellular] + pmet_HMR_2584 [nucleus] → prostaglandin E3 [nucleus]
   Genes: PTGES

180. (No2)
   5.2659e-08 prot_Q99426 [extracellular] + pmet_HMR_2582 [nucleus] → H2O [nucleus] + NADP+ [nucleus] + PGH3 [nucleus]
   Genes: TBCB

181. (arm)
   5(S)-HEPE + NADP+ → pmet_HMR_2548  (peroxisome)
   Genes: DHRS4 or CBR1 or CBR3

182. (No1)
   1.1431e-06 prot_Q9BTZ2 [extracellular] + pmet_HMR_2548 [peroxisome] → 5-oxo-EPE [peroxisome] + H+ [peroxisome] + NADPH [peroxisome]
   Genes: DHRS4

183. (reversible) (arm)
   5-oxo-EPE + H+ + NADPH → pmet_HMR_2548_REV  (peroxisome)
   Genes: DHRS4 or CBR1 or CBR3

184. (reversible) (No1)
   1.5518e-06 prot_Q9BTZ2 [extracellular] + pmet_HMR_2548_REV [peroxisome] → 5(S)-HEPE [peroxisome] + NADP+ [peroxisome]
   Genes: DHRS4

185. (reversible) (No2)
   1.5518e-06 prot_P16152 [extracellular] + pmet_HMR_2548_REV [peroxisome] → 5(S)-HEPE [peroxisome] + NADP+ [peroxisome]
   Genes: CBR1

186. (reversible) (No3)
   1.5518e-06 prot_O75828 [extracellular] + pmet_HMR_2548_REV [peroxisome] → 5(S)-HEPE [peroxisome] + NADP+ [peroxisome]
   Genes: CBR3

187. (No2)
   1.1431e-06 prot_P16152 [extracellular] + pmet_HMR_2548 [peroxisome] → 5-oxo-EPE [peroxisome] + H+ [peroxisome] + NADPH [peroxisome]
   Genes: CBR1

188. (No3)
   1.1431e-06 prot_O75828 [extracellular] + pmet_HMR_2548 [peroxisome] → 5-oxo-EPE [peroxisome] + H+ [peroxisome] + NADPH [peroxisome]
   Genes: CBR3

189. (No1)
   H2O [cytosol] + leukotriene A5 [cytosol] + 0.00013355 prot_P09960 [extracellular] → leukotriene B5 [cytosol]
   Genes: LTA4H

190. (reversible) (No1)
   leukotriene B5 [cytosol] + 0.00013355 prot_P09960 [extracellular] → H2O [cytosol] + leukotriene A5 [cytosol]
   Genes: LTA4H

191. (arm)
   H2O + leukotriene C5 → pmet_HMR_2556  (cytosol)
   Genes: GGT1 or GGT7

192. (No1)
   2.4155e-07 prot_P19440 [extracellular] + pmet_HMR_2556 [cytosol] → glutamate [cytosol] + leukotriene D5 [cytosol]
   Genes: GGT1

193. (reversible) (arm)
   glutamate + leukotriene D5 → pmet_HMR_2556_REV  (cytosol)
   Genes: GGT1 or GGT7

194. (reversible) (No1)
   2.4155e-07 prot_P19440 [extracellular] + pmet_HMR_2556_REV [cytosol] → H2O [cytosol] + leukotriene C5 [cytosol]
   Genes: GGT1

195. (reversible) (No2)
   2.4155e-07 prot_Q9UJ14 [extracellular] + pmet_HMR_2556_REV [cytosol] → H2O [cytosol] + leukotriene C5 [cytosol]
   Genes: GGT7

196. (No2)
   2.4155e-07 prot_Q9UJ14 [extracellular] + pmet_HMR_2556 [cytosol] → glutamate [cytosol] + leukotriene D5 [cytosol]
   Genes: GGT7

Subsystem: Omega-3 fatty acid metabolism